One subsystem of 2702.168 (emmamglass/Gardnerella_Pangenome), a genome-scale metabolic model of Gardnerella vaginalis: 7 reactions and 5 genes.
The model file names no subsystems; reactions are grouped by the subsystem or pathway that their identifiers have in BiGG, VMH, KEGG or MetaCyc, so a group may be only a fragment of its pathway.
Gene identifiers with a prefix, such as gvh:HMPREF9231_0569, appear to be sequence matches in KEGG and can belong to other species.

1. Thiamin Hydrolase, EC 3.5.99.2
   Toxopyrimidine + 4-Methyl-5--2-hydroxyethyl-thiazole → H2O + Thiamin  (cytosol)
   Genes: gvh:HMPREF9231_0569

2. Thiamine Pyrophosphokinase, EC 2.7.6.2
   Thiamin + ATP ⇌ AMP + TPP + H+  (cytosol)
   Genes: gvg:HMPREF0421_21167

3. Thiamin Diphosphate Phosphohydrolase, EC 3.6.1.15
   H2O + TPP ⇌ Phosphate + H+ + Thiamine phosphate  (cytosol)
   Genes: psuu:Psuf_007680

4. Rxnqt-4191.D, EC 3.1.3.-, 3.1.3.100, 3.1.3.2
   Thiamine phosphate + H2O → Phosphate + H+ + Thiamin  (cytosol)
   Genes: psuu:Psuf_007680

5. Hydroxyethylthiazole Kinase, EC 2.7.1.50
   ATP + 4-Methyl-5--2-hydroxyethyl-thiazole ⇌ 4-Methyl-5--2-phosphoethyl-thiazole + ADP + H+  (cytosol)
   Genes: gvh:HMPREF9231_0090

6. Hydroxymethylpyrimidine Kinase (Phosphorylating), EC 2.7.1.49
   ATP + Toxopyrimidine ⇌ ADP + H+ + 4-Amino-5-phosphomethyl-2-methylpyrimidine  (cytosol)
   Genes: gvg:HMPREF0421_20209

7. Hydroxymethylpyrimidine Phosphokinase, EC 2.7.4.7
   4-Amino-5-phosphomethyl-2-methylpyrimidine + ATP ⇌ 4-Amino-2-methyl-5-diphosphomethylpyrimidine + ADP  (cytosol)
   Genes: gvg:HMPREF0421_20209

Genes: gvg:HMPREF0421_21167, gvh:HMPREF9231_0569, gvh:HMPREF9231_0090, gvg:HMPREF0421_20209, psuu:Psuf_007680

Subsystem: Thiamine metabolism